Metabolic pathways - Streptococcus canis (part 2 of 4)
KEGG pathway scai01100
Organism: Streptococcus canis (Prokaryotes > Bacteria > Bacilli > Streptococcus)
The steps and any description are KEGG's general ones. This genome's genes are matched to them by orthology.

## C10-C20 isoprenoid biosynthesis, bacteria (module M00364, complete in this genome)
3) trans,trans-Farnesyl diphosphate + Isopentenyl diphosphate <=> Geranylgeranyl diphosphate. trans,trans-Farnesyl diphosphate + Isopentenyl diphosphate <=> Diphosphate + Geranylgeranyl diphosphate (R02061, EC 2.5.1.29). Catalysed by geranylgeranyl diphosphate synthase, type II: fps.

## Proline biosynthesis, glutamate => proline (module M00015, complete in this genome)
1) L-Glutamate <=> L-Glutamyl 5-phosphate. ATP + L-Glutamate <=> ADP + L-Glutamyl 5-phosphate (R00239, EC 2.7.2.11). Catalysed by glutamate 5-kinase: proB_2 (NCTC12191_01087).
2) L-Glutamyl 5-phosphate <=> L-Glutamate 5-semialdehyde. L-Glutamate 5-semialdehyde + Orthophosphate + NADP+ <=> L-Glutamyl 5-phosphate + NADPH + H+ (R03313, EC 1.2.1.41). Catalysed by glutamate-5-semialdehyde dehydrogenase: proA_1 (NCTC12191_01088).
3) L-Glutamate 5-semialdehyde <=> (S)-1-Pyrroline-5-carboxylate. L-Glutamate 5-semialdehyde <=> (S)-1-Pyrroline-5-carboxylate + H2O (R03314). Non-enzymatic.
4) (S)-1-Pyrroline-5-carboxylate <=> L-Proline. L-Proline + NADP+ <=> (S)-1-Pyrroline-5-carboxylate + NADPH + H+ (R01251, EC 1.5.1.2). Catalysed by pyrroline-5-carboxylate reductase: proC (NCTC12191_00401).

## Cysteine biosynthesis, serine => cysteine (module M00021, complete in this genome)
1) L-Serine <=> O-Acetyl-L-serine. L-Serine + Acetyl-CoA <=> O-Acetyl-L-serine + CoA (R00586, EC 2.3.1.30). Catalysed by serine O-acetyltransferase: cysE (NCTC12191_00283).
2) O-Acetyl-L-serine + Hydrogen sulfide <=> L-Cysteine. O-Acetyl-L-serine + Hydrogen sulfide <=> L-Cysteine + Acetate (R00897, EC 2.5.1.47). Catalysed by cysteine synthase: cysK (NCTC12191_01126).

## Phosphate acetyltransferase-acetate kinase pathway, acetyl-CoA => acetate (module M00579, complete in this genome)
1) Acetyl-CoA <=> Acetyl phosphate. Acetyl-CoA + Orthophosphate <=> CoA + Acetyl phosphate (R00230, EC 2.3.1.8). Catalysed by phosphate acetyltransferase: eutD (NCTC12191_01546).
2) Acetyl phosphate <=> Acetate. ATP + Acetate <=> ADP + Acetyl phosphate (R00315, EC 2.7.2.1). Catalysed by acetate kinase: ackA (NCTC12191_00404).

## Glycogen degradation, glycogen => glucose-6P (module M00855, complete in this genome)
1) Starch <=> D-Glucose 1-phosphate. Starch + Orthophosphate <=> Amylose + D-Glucose 1-phosphate (R02111, EC 2.4.1.1). Catalysed by glycogen phosphorylase: glgP (NCTC12191_01408); 4-alpha-glucanotransferase: malQ (NCTC12191_01407); pullulanase: pulA_2 (NCTC12191_01922).
2) D-Glucose 1-phosphate <=> D-Glucose 6-phosphate (R08639, EC 5.4.2.2). Catalysed by phosphoglucomutase: pgcA (NCTC12191_01255), manB (NCTC12191_01704).

## Tetrahydrofolate biosynthesis, GTP => THF (module M00126, partly present)
1) GTP <=> Formamidopyrimidine nucleoside triphosphate. GTP + H2O <=> Formamidopyrimidine nucleoside triphosphate (R00428, EC 3.5.4.16). Catalysed by GTP cyclohydrolase IA: folE (NCTC12191_01521).
2) Formamidopyrimidine nucleoside triphosphate <=> 2,5-Diaminopyrimidine nucleoside triphosphate. Formamidopyrimidine nucleoside triphosphate + H2O <=> 2,5-Diaminopyrimidine nucleoside triphosphate + Formate (R05046, EC 3.5.4.16). Catalysed by GTP cyclohydrolase IA: folE.
3) 2,5-Diaminopyrimidine nucleoside triphosphate <=> 2,5-Diamino-6-(5'-triphosphoryl-3',4'-trihydroxy-2'-oxopentyl)-amino-4-oxopyrimidine (R05048, EC 3.5.4.16). Catalysed by GTP cyclohydrolase IA: folE.
4) 2,5-Diamino-6-(5'-triphosphoryl-3',4'-trihydroxy-2'-oxopentyl)-amino-4-oxopyrimidine <=> 7,8-Dihydroneopterin 3'-triphosphate. 7,8-Dihydroneopterin 3'-triphosphate + H2O <=> 2,5-Diamino-6-(5'-triphosphoryl-3',4'-trihydroxy-2'-oxopentyl)-amino-4-oxopyrimidine (R04639, EC 3.5.4.16). Catalysed by GTP cyclohydrolase IA: folE.
5) 7,8-Dihydroneopterin 3'-triphosphate <=> Dihydroneopterin phosphate. Reaction R04638. No gene is listed for this step.
6) Dihydroneopterin phosphate <=> 7,8-Dihydroneopterin. Reaction R04621. No gene is listed for this step.
7) 7,8-Dihydroneopterin <=> 6-(Hydroxymethyl)-7,8-dihydropterin. 7,8-Dihydroneopterin <=> Glycolaldehyde + 6-(Hydroxymethyl)-7,8-dihydropterin (R03504, EC 4.1.2.25). Catalysed by 7,8-dihydroneopterin aldolase/epimerase/oxygenase: folB (NCTC12191_01523).
8) 6-(Hydroxymethyl)-7,8-dihydropterin <=> 6-Hydroxymethyl-7,8-dihydropterin diphosphate. ATP + 6-(Hydroxymethyl)-7,8-dihydropterin <=> AMP + 6-Hydroxymethyl-7,8-dihydropterin diphosphate (R03503, EC 2.7.6.3). Catalysed by 2-amino-4-hydroxy-6-hydroxymethyldihydropteridine diphosphokinase: folK (NCTC12191_01524).
9) From the product of step 7: 6-(Hydroxymethyl)-7,8-dihydropterin <=> Dihydropteroate. 6-(Hydroxymethyl)-7,8-dihydropterin + 4-Aminobenzoate <=> Dihydropteroate + H2O (R03066, EC 2.5.1.15). Catalysed by dihydropteroate synthase: folP (NCTC12191_01522).
10) From the product of step 8: 6-Hydroxymethyl-7,8-dihydropterin diphosphate <=> Dihydropteroate. 6-Hydroxymethyl-7,8-dihydropterin diphosphate + 4-Aminobenzoate <=> Diphosphate + Dihydropteroate (R03067, EC 2.5.1.15). Catalysed by dihydropteroate synthase: folP.
11) Dihydropteroate <=> Dihydrofolate. ATP + Dihydropteroate + L-Glutamate <=> ADP + Orthophosphate + Dihydrofolate (R02237, EC 6.3.2.12, 6.3.2.17). Catalysed by dihydrofolate synthase / folylpolyglutamate synthase: folC.1 (NCTC12191_01520), fgs (NCTC12191_01859).
12) Dihydrofolate <=> Tetrahydrofolate. Tetrahydrofolate + NAD+ <=> Dihydrofolate + NADH + H+ (R00936, EC 1.5.1.3). Catalysed by dihydrofolate reductase: dyr (NCTC12191_01806). Alternatively: Tetrahydrofolate + NADP+ <=> Dihydrofolate + NADPH + H+ (R00939, EC 1.5.1.3). Catalysed by dihydrofolate reductase: dyr.

## Reductive pentose phosphate cycle (Calvin cycle) (module M00165, partly present)
1) CO2 + D-Ribulose 1,5-bisphosphate <=> 3-Phospho-D-glycerate. Reaction R00024. No gene is listed for this step.
2) 3-Phospho-D-glycerate <=> 3-Phospho-D-glyceroyl phosphate. Reaction R01512 (pgk), as in step 7 of module M00001.
3) 3-Phospho-D-glyceroyl phosphate <=> D-Glyceraldehyde 3-phosphate. Reaction R01061 (gapA), as in step 6 of module M00001.
4) D-Glyceraldehyde 3-phosphate <=> Glycerone phosphate. Reaction R01015 (tpiA), as in step 5 of module M00001.
5) D-Glyceraldehyde 3-phosphate + Glycerone phosphate <=> D-Fructose 1,6-bisphosphate. Reaction R01068 (fba), as in step 4 of module M00001.
6) D-Fructose 1,6-bisphosphate <=> D-Fructose 6-phosphate. D-Fructose 1,6-bisphosphate + H2O <=> D-Fructose 6-phosphate + Orthophosphate (R00762, EC 3.1.3.11). Catalysed by fructose-1,6-bisphosphatase III: fbp_2 (NCTC12191_01979).
7) D-Fructose 6-phosphate + D-Glyceraldehyde 3-phosphate <=> D-Erythrose 4-phosphate + D-Xylulose 5-phosphate. Reaction R01067 (tkt), as in step 1 of module M00007.
8) D-Erythrose 4-phosphate + Glycerone phosphate <=> Sedoheptulose 1,7-bisphosphate. Sedoheptulose 1,7-bisphosphate <=> Glycerone phosphate + D-Erythrose 4-phosphate (R01829, EC 4.1.2.13). Catalysed by fructose-bisphosphate aldolase, class II: fba.
9) From the product of step 7: D-Erythrose 4-phosphate + D-Fructose 6-phosphate <=> Sedoheptulose 7-phosphate + D-Glyceraldehyde 3-phosphate. Reaction R08575 (tal_1, mipB, tal_2), as in step 2 of module M00007.
10) From the product of step 8: Sedoheptulose 1,7-bisphosphate <=> Sedoheptulose 7-phosphate. Reaction R01845. No gene is listed for this step.
11) Sedoheptulose 7-phosphate + D-Glyceraldehyde 3-phosphate <=> D-Ribose 5-phosphate + D-Xylulose 5-phosphate. Reaction R01641 (tkt), as in step 3 of module M00007.
12) D-Ribose 5-phosphate <=> D-Ribulose 5-phosphate. Reaction R01056 (rpiA), as in step 5 of module M00007.
13) From the product of step 11: D-Xylulose 5-phosphate <=> D-Ribulose 5-phosphate. Reaction R01529 (rpe), as in step 4 of module M00007.
14) D-Ribulose 5-phosphate <=> D-Ribulose 1,5-bisphosphate. Reaction R01523. No gene is listed for this step.

## Pentose phosphate pathway (Pentose phosphate cycle) (module M00004, partly present)
1) beta-D-Glucose 6-phosphate <=> D-Glucono-1,5-lactone 6-phosphate. Reaction R02736 or R10907. No gene is listed for this step.
2) D-Glucono-1,5-lactone 6-phosphate <=> 6-Phospho-D-gluconate. D-Glucono-1,5-lactone 6-phosphate + H2O <=> 6-Phospho-D-gluconate (R02035, EC 3.1.1.31). Catalysed by 6-phosphogluconolactonase: NCTC12191_01433.
3) 6-Phospho-D-gluconate <=> D-Ribulose 5-phosphate. Reaction R01528 or R10221. No gene is listed for this step.
4) D-Ribulose 5-phosphate <=> D-Xylulose 5-phosphate. Reaction R01529 (rpe), as in step 4 of module M00007.
5) From the product of step 3: D-Ribulose 5-phosphate <=> D-Ribose 5-phosphate. Reaction R01056 (rpiA), as in step 5 of module M00007.
6) D-Ribose 5-phosphate + D-Xylulose 5-phosphate <=> Sedoheptulose 7-phosphate + D-Glyceraldehyde 3-phosphate. Reaction R01641 (tkt), as in step 3 of module M00007.
7) Sedoheptulose 7-phosphate + D-Glyceraldehyde 3-phosphate <=> D-Erythrose 4-phosphate + D-Fructose 6-phosphate. Reaction R08575 (tal_1, mipB, tal_2), as in step 2 of module M00007.
8) D-Erythrose 4-phosphate + D-Xylulose 5-phosphate <=> D-Fructose 6-phosphate + D-Glyceraldehyde 3-phosphate. Reaction R01067 (tkt), as in step 1 of module M00007.
9) D-Fructose 6-phosphate <=> alpha-D-Glucose 6-phosphate. Reaction R13199 (pgi), as in step 2 of module M00001.
10) alpha-D-Glucose 6-phosphate <=> beta-D-Glucose 6-phosphate (R02739, EC 5.3.1.9). Catalysed by glucose-6-phosphate isomerase: pgi.

## Shikimate pathway, phosphoenolpyruvate + erythrose-4P => chorismate (module M00022, partly present)
1) Phosphoenolpyruvate + D-Erythrose 4-phosphate <=> 2-Dehydro-3-deoxy-D-arabino-heptonate 7-phosphate. Phosphoenolpyruvate + D-Erythrose 4-phosphate + H2O <=> 2-Dehydro-3-deoxy-D-arabino-heptonate 7-phosphate + Orthophosphate (R01826, EC 2.5.1.54). Catalysed by 3-deoxy-7-phosphoheptulonate synthase: aroF (NCTC12191_01167).
2) 2-Dehydro-3-deoxy-D-arabino-heptonate 7-phosphate <=> 3-Dehydroquinate. 2-Dehydro-3-deoxy-D-arabino-heptonate 7-phosphate <=> 3-Dehydroquinate + Orthophosphate (R03083, EC 4.2.3.4). Catalysed by 3-dehydroquinate synthase: aroB (NCTC12191_01166).
3) 3-Dehydroquinate <=> 3-Dehydroshikimate. 3-Dehydroquinate <=> 3-Dehydroshikimate + H2O (R03084, EC 4.2.1.10). Catalysed by 3-dehydroquinate dehydratase I: aroD (NCTC12191_01863).
4) 3-Dehydroshikimate <=> Shikimate. Reaction R02413. No gene is listed for this step.
5) Shikimate <=> Shikimate 3-phosphate. ATP + Shikimate <=> ADP + Shikimate 3-phosphate (R02412, EC 2.7.1.71). Catalysed by shikimate kinase: aroK (NCTC12191_01337).
6) Shikimate 3-phosphate <=> 5-O-(1-Carboxyvinyl)-3-phosphoshikimate. Phosphoenolpyruvate + Shikimate 3-phosphate <=> Orthophosphate + 5-O-(1-Carboxyvinyl)-3-phosphoshikimate (R03460, EC 2.5.1.19). Catalysed by 3-phosphoshikimate 1-carboxyvinyltransferase: aroA (NCTC12191_01336).
7) 5-O-(1-Carboxyvinyl)-3-phosphoshikimate <=> Chorismate. 5-O-(1-Carboxyvinyl)-3-phosphoshikimate <=> Chorismate + Orthophosphate (R01714, EC 4.2.3.5). Catalysed by chorismate synthase: aroC (NCTC12191_01862).

## De novo pyrimidine biosynthesis, glutamine (+ PRPP) => UMP (module M00051, partly present)
1) L-Glutamine <=> Carbamoyl phosphate. 2 ATP + L-Glutamine + HCO3- + H2O <=> 2 ADP + Orthophosphate + L-Glutamate + Carbamoyl phosphate (R00575, EC 6.3.5.5). Catalysed by carbamoyl-phosphate synthase large subunit: carB (NCTC12191_01841); carbamoyl-phosphate synthase small subunit: carA (NCTC12191_01842).
2) Carbamoyl phosphate <=> N-Carbamoyl-L-aspartate. Carbamoyl phosphate + L-Aspartate <=> Orthophosphate + N-Carbamoyl-L-aspartate (R01397, EC 2.1.3.2). Catalysed by aspartate carbamoyltransferase catalytic subunit: pyrB (NCTC12191_01843).
3) N-Carbamoyl-L-aspartate <=> (S)-Dihydroorotate. (S)-Dihydroorotate + H2O <=> N-Carbamoyl-L-aspartate (R01993, EC 3.5.2.3). Catalysed by dihydroorotase: pyrC (NCTC12191_01500).
4) (S)-Dihydroorotate <=> Orotate. (S)-Dihydroorotate + Fumarate <=> Orotate + Succinate (R01867, EC 1.3.98.1). Catalysed by dihydroorotate dehydrogenase (fumarate): pyrD (NCTC12191_01271).
5) Orotate + 5-Phospho-alpha-D-ribose 1-diphosphate <=> Orotidine 5'-phosphate. Orotidine 5'-phosphate + Diphosphate <=> Orotate + 5-Phospho-alpha-D-ribose 1-diphosphate (R01870, EC 2.4.2.10). Catalysed by orotate phosphoribosyltransferase: pyrE (NCTC12191_01494).
6) Orotidine 5'-phosphate <=> UMP. Orotidine 5'-phosphate <=> UMP + CO2 (R00965, EC 4.1.1.23). Catalysed by orotidine-5'-phosphate decarboxylase: pyrF (NCTC12191_01493).

## C5 isoprenoid biosynthesis, mevalonate pathway (module M00095, partly present)
1) Acetyl-CoA <=> Acetoacetyl-CoA. 2 Acetyl-CoA <=> CoA + Acetoacetyl-CoA (R00238, EC 2.3.1.9). Catalysed by acetyl-CoA C-acetyltransferase: thlA (NCTC12191_00383), atoB (NCTC12191_01112).
2) Acetoacetyl-CoA + Acetyl-CoA <=> (S)-3-Hydroxy-3-methylglutaryl-CoA. (S)-3-Hydroxy-3-methylglutaryl-CoA + CoA <=> Acetyl-CoA + H2O + Acetoacetyl-CoA (R01978, EC 2.3.3.10). Catalysed by hydroxymethylglutaryl-CoA synthase: mvaS2 (NCTC12191_01808).
3) (S)-3-Hydroxy-3-methylglutaryl-CoA <=> (R)-Mevalonate. Reaction R02082. No gene is listed for this step.
4) (R)-Mevalonate <=> (R)-5-Phosphomevalonate. ATP + (R)-Mevalonate <=> ADP + (R)-5-Phosphomevalonate (R02245, EC 2.7.1.36). Catalysed by mevalonate kinase: mvaK1 (NCTC12191_01813).
5) (R)-5-Phosphomevalonate <=> (R)-5-Diphosphomevalonate. ATP + (R)-5-Phosphomevalonate <=> ADP + (R)-5-Diphosphomevalonate (R03245, EC 2.7.4.2). Catalysed by phosphomevalonate kinase: NCTC12191_01811.
6) (R)-5-Diphosphomevalonate <=> Isopentenyl diphosphate. ATP + (R)-5-Diphosphomevalonate <=> ADP + Orthophosphate + Isopentenyl diphosphate + CO2 (R01121, EC 4.1.1.33). Catalysed by diphosphomevalonate decarboxylase: mvaD (NCTC12191_01812).
7) Isopentenyl diphosphate <=> Dimethylallyl diphosphate (R01123, EC 5.3.3.2). Catalysed by isopentenyl-diphosphate Delta-isomerase: fni (NCTC12191_01810).

## Pimeloyl-ACP biosynthesis, BioC-BioH pathway, malonyl-ACP => pimeloyl-ACP (module M00572, partly present)
1) Malonyl-[acyl-carrier protein] <=> Malonyl-[acp] methyl ester. Reaction R09543. No gene is listed for this step.
2) Malonyl-[acp] methyl ester <=> 3-Ketoglutaryl-[acp] methyl ester. Malonyl-[acp] methyl ester + Malonyl-[acyl-carrier protein] <=> 3-Ketoglutaryl-[acp] methyl ester + CO2 + Acyl-carrier protein (R10115, EC 2.3.1.179). Catalysed by 3-oxoacyl-[acyl-carrier-protein] synthase II: fabF.
3) 3-Ketoglutaryl-[acp] methyl ester <=> 3-Hydroxyglutaryl-[acp] methyl ester. 3-Ketoglutaryl-[acp] methyl ester + NADPH + H+ <=> 3-Hydroxyglutaryl-[acp] methyl ester + NADP+ (R10116, EC 1.1.1.100). Catalysed by 3-oxoacyl-[acyl-carrier protein] reductase: fabG_1, fabG_2.
4) 3-Hydroxyglutaryl-[acp] methyl ester <=> Enoylglutaryl-[acp] methyl ester. 3-Hydroxyglutaryl-[acp] methyl ester <=> Enoylglutaryl-[acp] methyl ester + H2O (R10117, EC 4.2.1.59). Catalysed by 3-hydroxyacyl-[acyl-carrier-protein] dehydratase: fabZ.
5) Enoylglutaryl-[acp] methyl ester <=> Glutaryl-[acp] methyl ester. Reaction R10118. No gene is listed for this step.
6) Glutaryl-[acp] methyl ester <=> 3-Ketopimeloyl-[acp] methyl ester. Glutaryl-[acp] methyl ester + Malonyl-[acyl-carrier protein] <=> 3-Ketopimeloyl-[acp] methyl ester + CO2 + Acyl-carrier protein (R10119, EC 2.3.1.179). Catalysed by 3-oxoacyl-[acyl-carrier-protein] synthase II: fabF.
7) 3-Ketopimeloyl-[acp] methyl ester <=> 3-Hydroxypimeloyl-[acp] methyl ester. 3-Ketopimeloyl-[acp] methyl ester + NADPH + H+ <=> 3-Hydroxypimeloyl-[acp] methyl ester + NADP+ (R10120, EC 1.1.1.100). Catalysed by 3-oxoacyl-[acyl-carrier protein] reductase: fabG_1, fabG_2.
8) 3-Hydroxypimeloyl-[acp] methyl ester <=> Enoylpimeloyl-[acp] methyl ester. 3-Hydroxypimeloyl-[acp] methyl ester <=> Enoylpimeloyl-[acp] methyl ester + H2O (R10121, EC 4.2.1.59). Catalysed by 3-hydroxyacyl-[acyl-carrier-protein] dehydratase: fabZ.
9) Enoylpimeloyl-[acp] methyl ester <=> Pimeloyl-[acyl-carrier protein] methyl ester. Reaction R10122. No gene is listed for this step.
10) Pimeloyl-[acyl-carrier protein] methyl ester <=> Pimeloyl-[acyl-carrier protein]. Reaction R09725. No gene is listed for this step.

## Semi-phosphorylative Entner-Doudoroff pathway, gluconate => glycerate-3P (module M00308, partly present)
1) D-Gluconic acid <=> 2-Dehydro-3-deoxy-D-gluconate. Reaction R01538. No gene is listed for this step.
2) 2-Dehydro-3-deoxy-D-gluconate <=> 2-Dehydro-3-deoxy-6-phospho-D-gluconate. ATP + 2-Dehydro-3-deoxy-D-gluconate <=> ADP + 2-Dehydro-3-deoxy-6-phospho-D-gluconate (R01541, EC 2.7.1.45). Catalysed by 2-dehydro-3-deoxygluconokinase: iolC (NCTC12191_01985).
3) 2-Dehydro-3-deoxy-6-phospho-D-gluconate <=> D-Glyceraldehyde 3-phosphate + Pyruvate (R05605, EC 4.1.2.14). Catalysed by 2-dehydro-3-deoxyphosphogluconate aldolase / (4S)-4-hydroxy-2-oxoglutarate aldolase: kgdA (NCTC12191_01984).
4) D-Glyceraldehyde 3-phosphate <=> 3-Phospho-D-glyceroyl phosphate. Reaction R01061 (gapA), as in step 6 of module M00001.
5) 3-Phospho-D-glyceroyl phosphate <=> 3-Phospho-D-glycerate. Reaction R01512 (pgk), as in step 7 of module M00001.

## Adenine ribonucleotide degradation, AMP => Urate (module M00958, partly present)
1) AMP <=> IMP. Reaction R00181. No gene is listed for this step.
2) IMP <=> Inosine. IMP + H2O <=> Inosine + Orthophosphate (R01126, EC 3.1.3.5). Catalysed by 5'-nucleotidase: yhcR (NCTC12191_01816).
3) From the substrate of step 1: AMP <=> Adenosine. AMP + H2O <=> Adenosine + Orthophosphate (R00183, EC 3.1.3.5). Catalysed by 5'-nucleotidase: yhcR.
4) Adenosine <=> Inosine. Adenosine + H2O <=> Inosine + Ammonia (R01560, EC 3.5.4.4). Catalysed by adenosine deaminase: add (NCTC12191_01948).
5) Inosine <=> Hypoxanthine. Inosine + Orthophosphate <=> Hypoxanthine + alpha-D-Ribose 1-phosphate (R01863, EC 2.4.2.1). Catalysed by purine-nucleoside phosphorylase: punA (NCTC12191_01487); purine-nucleoside phosphorylase: deoD2 (NCTC12191_01488).
6) Hypoxanthine <=> Xanthine. Reaction R01768 or R01769. No gene is listed for this step.
7) Xanthine <=> Urate. Reaction R02103 or R02107. No gene is listed for this step.

## Cysteine biosynthesis, methionine => cysteine (module M00609, partly present)
1) L-Methionine <=> S-Adenosyl-L-methionine. Orthophosphate + Diphosphate + S-Adenosyl-L-methionine <=> ATP + L-Methionine + H2O (R00177, EC 2.5.1.6). Catalysed by S-adenosylmethionine synthetase: metK_1 (NCTC12191_01328), metK_2 (NCTC12191_02082).
2) S-Adenosyl-L-methionine <=> S-Adenosyl-L-homocysteine. Reaction R10404. No gene is listed for this step.
3) S-Adenosyl-L-homocysteine <=> S-Ribosyl-L-homocysteine. S-Adenosyl-L-homocysteine + H2O <=> S-Ribosyl-L-homocysteine + Adenine (R00194, EC 3.2.2.9). Catalysed by adenosylhomocysteine nucleosidase: mtnN (NCTC12191_00077).
4) S-Ribosyl-L-homocysteine <=> L-Homocysteine. S-Ribosyl-L-homocysteine <=> (S)-4,5-Dihydroxypentane-2,3-dione + L-Homocysteine (R01291, EC 4.4.1.21). Catalysed by S-ribosylhomocysteine lyase: luxS (NCTC12191_01111).
5) L-Homocysteine <=> L-Cystathionine. Reaction R10305. No gene is listed for this step.
6) L-Cystathionine <=> L-Cysteine. Reaction R01001. No gene is listed for this step.

## Ornithine-ammonia cycle (module M00978, partly present)
1) Ammonia <=> L-Glutamine. ATP + L-Glutamate + Ammonia <=> ADP + Orthophosphate + L-Glutamine (R00253, EC 6.3.1.2). Catalysed by glutamine synthetase: glnA (NCTC12191_00857).
2) L-Glutamine <=> Carbamoyl phosphate. Reaction R00575 (carB, carA), as in step 1 of module M00051.
3) Carbamoyl phosphate <=> L-Citrulline. Carbamoyl phosphate + L-Ornithine <=> Orthophosphate + L-Citrulline (R01398, EC 2.1.3.3). Catalysed by ornithine carbamoyltransferase: argF_1 (NCTC12191_00837), argF_2 (NCTC12191_01203).
4) L-Citrulline <=> N-(L-Arginino)succinate. Reaction R01954. No gene is listed for this step.
5) N-(L-Arginino)succinate <=> L-Arginine. Reaction R01086. No gene is listed for this step.
6) L-Arginine <=> CO2 + Ammonia. Reaction R13308. No gene is listed for this step.

## C4-dicarboxylic acid cycle, NADP - malic enzyme type (module M00172, partly present)
1) Phosphoenolpyruvate <=> Oxaloacetate. Orthophosphate + Oxaloacetate <=> H2O + Phosphoenolpyruvate + CO2 (R00345, EC 4.1.1.31). Catalysed by phosphoenolpyruvate carboxylase: ppc (NCTC12191_02011).
2) Oxaloacetate <=> (S)-Malate. Reaction R00343. No gene is listed for this step.
3) (S)-Malate <=> Pyruvate + CO2. Reaction R00216. No gene is listed for this step.
4) Pyruvate <=> Phosphoenolpyruvate. ATP + Pyruvate + Orthophosphate <=> AMP + Phosphoenolpyruvate + Diphosphate (R00206, EC 2.7.9.1). Catalysed by pyruvate, orthophosphate dikinase: ptsI_1 (NCTC12191_00998).

## Guanine ribonucleotide degradation, GMP => Urate (module M00959, partly present)
1) GMP <=> Guanosine. GMP + H2O <=> Guanosine + Orthophosphate (R01227, EC 3.1.3.5). Catalysed by 5'-nucleotidase: yhcR.
2) Guanosine <=> Guanine. Guanosine + Orthophosphate <=> Guanine + alpha-D-Ribose 1-phosphate (R02147, EC 2.4.2.1). Catalysed by purine-nucleoside phosphorylase: punA; purine-nucleoside phosphorylase: deoD2.
3) Guanine <=> Xanthine. Reaction R01676. No gene is listed for this step.
4) Xanthine <=> Urate. Reaction R02103 or R02107. No gene is listed for this step.

## Further reactions
  3-Oxohexanoyl-CoA <=> Butanoyl-CoA + Acetyl-CoA. Acetyl-CoA + Butanoyl-CoA <=> CoA + 3-Oxohexanoyl-CoA (R01177, EC 2.3.1.9). Catalysed by acetyl-CoA C-acetyltransferase: thlA, atoB.
  3-Oxopropanoate <=> 3-Hydroxypropanoate. 3-Hydroxypropanoate + NADP+ <=> 3-Oxopropanoate + NADPH + H+ (R09289, EC 1.1.1.-). Catalysed by 3-hydroxy acid dehydrogenase / malonic semialdehyde reductase: ydfG (NCTC12191_01547).
  2-Hydroxymuconate <=> gamma-Oxalocrotonate (R03966, EC 5.3.2.6). Catalysed by 4-oxalocrotonate tautomerase: xylH (NCTC12191_01556).
  Acetaldehyde <=> Acetyl-CoA. Acetaldehyde + CoA + NAD+ <=> Acetyl-CoA + NADH + H+ (R00228, EC 1.2.1.10). Catalysed by acetaldehyde dehydrogenase / alcohol dehydrogenase: adhE (NCTC12191_00523).
  2-Hydroxy-5-methyl-cis,cis-muconate <=> 2-Oxo-5-methyl-cis-muconate (R05389, EC 5.3.2.6). Catalysed by 4-oxalocrotonate tautomerase: xylH.
  2-Oxoglutarate <=> L-Glutamate. L-Glutamate + NADP+ + H2O <=> 2-Oxoglutarate + Ammonia + NADPH + H+ (R00248, EC 1.4.1.4). Catalysed by glutamate dehydrogenase (NADP+): gdh (NCTC12191_01818).
  5'-Methylthioadenosine <=> 5-Methylthio-D-ribose. 5'-Methylthioadenosine + H2O <=> Adenine + 5-Methylthio-D-ribose (R01401, EC 3.2.2.9). Catalysed by adenosylhomocysteine nucleosidase: mtnN.
  3-Methyl-2-oxobutanoic acid <=> L-Valine. L-Valine + 2-Oxoglutarate <=> 3-Methyl-2-oxobutanoic acid + L-Glutamate (R01214, EC 2.6.1.42). Catalysed by branched-chain amino acid aminotransferase: bcaT (NCTC12191_01506).
  (S)-3-Methyl-2-oxopentanoic acid <=> L-Isoleucine. L-Isoleucine + 2-Oxoglutarate <=> (S)-3-Methyl-2-oxopentanoic acid + L-Glutamate (R02199, EC 2.6.1.42). Catalysed by branched-chain amino acid aminotransferase: bcaT.
  5-Oxopentanoate <=> Glutarate. 5-Oxopentanoate + NAD+ + H2O <=> Glutarate + NADH + H+ (R02401, EC 1.2.1.20). Catalysed by succinate-semialdehyde dehydrogenase / glutarate-semialdehyde dehydrogenase: gabD (NCTC12191_01769).
  L-Glutamate <=> L-Glutamyl-tRNA(Glu). tRNA(Glu) + L-Glutamate + ATP <=> L-Glutamyl-tRNA(Glu) + Diphosphate + AMP (R05578, EC 6.1.1.24). Catalysed by nondiscriminating glutamyl-tRNA synthetase: gltX (NCTC12191_00815).
  Glycine <=> Ammonia. Glycine + Tetrahydrofolate + NAD+ <=> 5,10-Methylenetetrahydrofolate + Ammonia + CO2 + NADH + H+ (R01221, EC 1.4.1.27). Catalysed by dihydrolipoyl dehydrogenase: NCTC12191_01449.
  Uridine <=> alpha-D-Ribose 1-phosphate. Uridine + Orthophosphate <=> Uracil + alpha-D-Ribose 1-phosphate (R01876, EC 2.4.2.2). Catalysed by pyrimidine-nucleoside phosphorylase: pdp (NCTC12191_01711).
  5-Amino-6-(5'-phospho-D-ribitylamino)uracil <=> 5-Amino-6-(1-D-ribitylamino)uracil. 5-Amino-6-(5'-phospho-D-ribitylamino)uracil + H2O <=> 5-Amino-6-(1-D-ribitylamino)uracil + Orthophosphate (R07280, EC 3.1.3.104). Catalysed by 5-amino-6-(5-phospho-D-ribitylamino)uracil phosphatase: yidA_2 (NCTC12191_01032).
  Riboflavin <=> FMN. ATP + Riboflavin <=> ADP + FMN (R00549, EC 2.7.1.26). Catalysed by riboflavin kinase / FMN adenylyltransferase: ribC (NCTC12191_01728).
  FMN <=> FAD. ATP + FMN <=> Diphosphate + FAD (R00161, EC 2.7.7.2). Catalysed by riboflavin kinase / FMN adenylyltransferase: ribC.
  Adenylyl-[sulfur-carrier protein] <=> Thiocarboxy-[sulfur-carrier protein]. [Enzyme]-S-sulfanylcysteine + Adenylyl-[sulfur-carrier protein] + Reduced acceptor <=> AMP + Thiocarboxy-[sulfur-carrier protein] + [Enzyme]-cysteine + Acceptor (R07461, EC 2.8.1.4). Catalysed by tRNA uracil 4-sulfurtransferase: thiI (NCTC12191_01856).
  1,4-Dihydroxy-2-naphthoate + all-trans-Polyprenyl diphosphate <=> Demethylmenaquinol. all-trans-Polyprenyl diphosphate + 1,4-Dihydroxy-2-naphthoate <=> Demethylmenaquinol + Diphosphate + CO2 (R10757, EC 2.5.1.74). Catalysed by 1,4-dihydroxy-2-naphthoate polyprenyltransferase: NCTC12191_00452, NCTC12191_01591.
  beta-D-Glucuronoside <=> D-Glucuronate. H2O + beta-D-Glucuronoside <=> D-Glucuronate + Alcohol (R01478, EC 3.2.1.31). Catalysed by beta-glucuronidase: uidA (NCTC12191_01330).
  (GlcA)2 (GlcNAc)1 (S)1 <=> (GlcA)1 (GlcNAc)1 (S)1. G13040 + H2O <=> G09660 + D-Glucuronate (R07818, EC 3.2.1.31). Catalysed by beta-glucuronidase: uidA.
  Nicotinate D-ribonucleotide <=> Deamino-NAD+. ATP + Nicotinate D-ribonucleotide <=> Diphosphate + Deamino-NAD+ (R03005, EC 2.7.7.18). Catalysed by nicotinate-nucleotide adenylyltransferase: nadD (NCTC12191_00185).
  Deamino-NAD+ <=> NAD+. ATP + Deamino-NAD+ + Ammonia <=> AMP + Diphosphate + NAD+ (R00189, EC 6.3.1.5). Catalysed by NAD+ synthase: nadE (NCTC12191_01102).
  L-Leucine <=> 4-Methyl-2-oxopentanoate. L-Leucine + 2-Oxoglutarate <=> 4-Methyl-2-oxopentanoate + L-Glutamate (R01090, EC 2.6.1.42). Catalysed by branched-chain amino acid aminotransferase: bcaT.
  Enzyme N6-(dihydrolipoyl)lysine <=> Enzyme N6-(lipoyl)lysine. Enzyme N6-(dihydrolipoyl)lysine + NAD+ <=> Enzyme N6-(lipoyl)lysine + NADH + H+ (R07618, EC 1.8.1.4). Catalysed by dihydrolipoyl dehydrogenase: NCTC12191_01449.
  D-Fructose 6-phosphate <=> D-Mannose 6-phosphate. D-Mannose 6-phosphate <=> D-Fructose 6-phosphate (R00772, EC 5.3.1.8). Catalysed by mannose-6-phosphate isomerase: manA (NCTC12191_00973).
  4-(Cytidine 5'-diphospho)-2-C-methyl-D-erythritol <=> 2-Phospho-4-(cytidine 5'-diphospho)-2-C-methyl-D-erythritol. 4-(Cytidine 5'-diphospho)-2-C-methyl-D-erythritol + ATP <=> 2-Phospho-4-(cytidine 5'-diphospho)-2-C-methyl-D-erythritol + ADP (R05634, EC 2.7.1.148). Catalysed by 4-diphosphocytidyl-2-C-methyl-D-erythritol kinase: ipk (NCTC12191_00445).
  Pyruvate <=> L-Alanine. L-Alanine + 2-Oxoglutarate <=> Pyruvate + L-Glutamate (R00258, EC 2.6.1.2). Catalysed by alanine-synthesizing transaminase: alaT (NCTC12191_00992).
  Anthraniloyl-CoA <=> 2-Methylquinolin-4-ol. Anthraniloyl-CoA + 2 Malonyl-CoA <=> 2-Methylquinolin-4-ol + 3 CO2 + 3 CoA (R12049, EC 2.3.1.-). Catalysed by acyl carrier protein: acpP.1 (NCTC12191_00541), acpP (NCTC12191_01015).
  2-Dehydropantoate <=> (R)-Pantoate. (R)-Pantoate + NADP+ <=> 2-Dehydropantoate + NADPH + H+ (R02472, EC 1.1.1.169). Catalysed by 2-dehydropantoate 2-reductase: apbA (NCTC12191_01829).
  2-Amino-3-carboxymuconate semialdehyde <=> 2-Aminomuconate semialdehyde. 2-Amino-3-carboxymuconate semialdehyde <=> 2-Aminomuconate semialdehyde + CO2 (R04323, EC 4.1.1.45). Catalysed by aminocarboxymuconate-semialdehyde decarboxylase: NCTC12191_00746.
  D-Glyceraldehyde 3-phosphate <=> 3-Phospho-D-glycerate. D-Glyceraldehyde 3-phosphate + NADP+ + H2O <=> 3-Phospho-D-glycerate + NADPH + H+ (R01058, EC 1.2.1.9). Catalysed by glyceraldehyde-3-phosphate dehydrogenase (NADP+): gapN (NCTC12191_01319).
  Thiamin monophosphate <=> Thiamine. Thiamin monophosphate + H2O <=> Thiamine + Orthophosphate (R02135, EC 3.1.3.100). Catalysed by ribosome biogenesis GTPase / thiamine phosphate phosphatase: rsgA (NCTC12191_00842).
  Thiamine <=> Thiamin diphosphate. ATP + Thiamine <=> AMP + Thiamin diphosphate (R00619, EC 2.7.6.2). Catalysed by thiamine pyrophosphokinase: thiN (NCTC12191_00844).
  (Gal)1 (GlcNAc)2 (S)1 <=> (Gal)1 (GlcNAc)1 (S)1. G13074 + H2O <=> G01391 + N-Acetyl-D-glucosamine (R07809, EC 3.2.1.52). Catalysed by hexosaminidase: glcA_1 (NCTC12191_00336).
  (Gal)1 (GlcNAc)2 (S)2 <=> (Gal)1 (GlcNAc)1 (S)1. G13073 + H2O <=> G01391 + N-Acetyl-D-glucosamine 6-sulfate (R07810, EC 3.2.1.52). Catalysed by hexosaminidase: glcA_1.
  Chorismate <=> Anthranilate. Chorismate + Ammonia <=> Anthranilate + Pyruvate + H2O (R00985, EC 4.1.3.27). Catalysed by anthranilate synthase component II: pabA (NCTC12191_00325).
  Chorismate <=> Anthranilate. Chorismate + L-Glutamine <=> Anthranilate + Pyruvate + L-Glutamate (R00986, EC 4.1.3.27). Catalysed by anthranilate synthase component II: pabA.
  (GalNAc)2 (GlcA)1 (S)1 <=> DWA-2. G13043 + H2O <=> DWA-2 + N-Acetylgalactosamine (R07824, EC 3.2.1.35). Catalysed by hyaluronoglucosaminidase: hyl (NCTC12191_01152).
  L-Serine <=> Pyruvate. L-Serine <=> Pyruvate + Ammonia (R00220, EC 4.3.1.17). Catalysed by L-serine dehydratase: sdhA (NCTC12191_00631), sdhB (NCTC12191_00632).
  Decaprenol phosphate + UDP-N-acetyl-D-glucosamine <=> GlcNAc-pyrophosphoryldecaprenol. UDP-N-acetyl-D-glucosamine + Decaprenol phosphate <=> UMP + GlcNAc-pyrophosphoryldecaprenol (R12075, EC 2.7.8.35). Catalysed by UDP-GlcNAc:undecaprenyl-phosphate/decaprenyl-phosphate GlcNAc-1-phosphate transferase: wecA (NCTC12191_00212).
  S-Adenosyl-L-methionine <=> S-Adenosyl-L-homocysteine. S-Adenosyl-L-methionine + DNA cytosine <=> S-Adenosyl-L-homocysteine + 5-Methylcytosine in DNA (R04858, EC 2.1.1.37). Catalysed by DNA (cytosine-5)-methyltransferase 1: hpaIIM (NCTC12191_01674), hhaIM (NCTC12191_02076).
  1D-myo-Inositol 3-phosphate <=> myo-Inositol. 1D-myo-Inositol 3-phosphate + H2O <=> myo-Inositol + Orthophosphate (R01187, EC 3.1.3.25). Catalysed by myo-inositol-1(or 4)-monophosphatase: suhB (NCTC12191_01725).
  Dihydrolipoylprotein <=> Lipoylprotein. Dihydrolipoylprotein + NAD+ <=> Lipoylprotein + NADH + H+ (R03815, EC 1.8.1.4). Catalysed by dihydrolipoyl dehydrogenase: NCTC12191_01449.
